Organism: Rattus norvegicus
Category: Metabolic

Summary
A triglyceride (TG, triacylglycerol, TAG, or triacylglyceride) is an ester derived from glycerol and three fatty acids. Triglycerides are the main constituents of body fat in humans and other animals, as well as vegetable fat. They are also present in the blood to enable the bidirectional transference of adipose fat and blood glucose from the liver, and are a major component of human skin oils (Wikipedia). De novo biosynthesis of triglycerides is also known as the phosphatidic acid pathway, and it is mainly associated with the liver and adipose tissue. All membrane-localized enzymes are coloured dark green in the image. First, dihydroxyacetone phosphate (or glycerone phosphate) from glycolysis is used by the cytosolic enzyme glycerol-3-phosphate dehydrogenase [NAD(+)] to synthesize sn-glycerol 3-phosphate. Second, the mitochondrial outer membrane enzyme glycerol-3-phosphate acyltransferase esterifies an acyl-group to the sn-1 position of sn-glycerol 3-phosphate to form 1-acyl-sn-glycerol 3-phosphate (lysophosphatidic acid or LPA). The next three steps are localized to the endoplasmic reticulum membrane. The enzyme 1-acyl-sn-glycerol-3-phosphate acyltransferase converts LPA into phosphatidic acid (1,2-diacyl-sn-glycerol 3-phosphate) by esterifying an acyl-group to the sn-2 position of the glycerol backbone. Next, magnesium-dependent phosphatidate phosphatase catalyzes the conversion of phosphatidic acid into diacylglycerol. Last, the enzyme diacylglycerol O-acyltransferase synthesizes triacylglycerol from diacylglycerol and a fatty acyl-CoA.

Reactions and transport
1. NADH + Dihydroxyacetone phosphate + Hydrogen Ion => NAD + Glycerol 3-phosphate; catalysed by Glycerol-3-phosphate dehydrogenase [NAD(+)], cytoplasmic (Gpd1l)
2. Nonadecanoyl-CoA + Glycerol 3-phosphate => Coenzyme A + LPA(19:0/0:0); catalysed by Glycerol-3-phosphate acyltransferase 2, mitochondrial (Gpat2)
3. Transport: LPA(19:0/0:0) [Mitochondrial Outer Membrane] => LPA(19:0/0:0) [Endoplasmic Reticulum Membrane]
4. Isoheneicosanoyl-CoA + LPA(19:0/0:0) => Coenzyme A + PA(19:0/i-21:0); catalysed by 1-acylglycerol-3-phosphate O-acyltransferase 1
5. Water + PA(19:0/i-21:0) => DG(19:0/i-21:0/0:0) + Phosphate; catalysed by Lipin 2
6. Anteisopentadecanoyl-CoA + DG(19:0/i-21:0/0:0) => Coenzyme A + TG(19:0/i-21:0/a-15:0); catalysed by Diacylglycerol O-acyltransferase (Dgat1)

Linked pathways
Glycolysis via Dihydroxyacetone phosphate

Proteins
Glycerol-3-phosphate dehydrogenase [NAD(+)] (Gpd1l, D3ZAP9); Glycerol-3-phosphate acyltransferase 2, mitochondrial (Gpat2, D3ZI76); 1-acylglycerol-3-phosphate O-acyltransferase 1; Lipin 2; Diacylglycerol O-acyltransferase 1 (Dgat1, Q9ERM3)

Metabolites
Anteisopentadecanoyl-CoA; Coenzyme A; DG(19:0/i-21:0/0:0); Dihydroxyacetone phosphate; Glycerol 3-phosphate; Hydrogen Ion; Isoheneicosanoyl-CoA; LPA(19:0/0:0); NAD; NADH; Nonadecanoyl-CoA; PA(19:0/i-21:0); Phosphate; TG(19:0/i-21:0/a-15:0); Water

Pathway: De Novo Triacylglycerol Biosynthesis TG(19:0/i-21:0/a-15:0) (SMP0105326, PW106367)